KBase model GCF_001042635.1: Oxidative Phosphorylation
Organism: Bifidobacterium scardovii JCM 12489 = DSM 13734
4 reactions and 7 genes.
The model file names no subsystems; reactions are grouped by the subsystem or pathway that their identifiers have in BiGG, VMH, KEGG or MetaCyc, so a group may be only a fragment of its pathway.

- FADH2 + Ubiquinone-8 -> FAD + H+ + Ubiquinol-8 in the cytosol. succinate dehyrdogenase, encoded by BBSC_RS08095 and BBSC_RS08090.
- NADH [cytosol] + NADP [cytosol] + 2 H+ [extracellular space] <-> NAD [cytosol] + NADPH [cytosol] + 2 H+ [cytosol]. NAD(P) transhydrogenase (EC 1.6.1.1), encoded by BBSC_RS06020 and BBSC_RS06015 and BBSC_RS06025.
- L-Lactate + Ubiquinone-8 -> Pyruvate + Ubiquinol-8 in the cytosol. lactate oxidation (EC 1.1.2.3), encoded by BBSC_RS06610 and BBSC_RS09075.
- L-Lactate + Menaquinone 8 -> Pyruvate + Menaquinol 8 in the cytosol. L-Lactate dehydrogenase (menaquinone) (EC 1.1.2.3), encoded by BBSC_RS06610 and BBSC_RS09075.